One subsystem of M_xanthus_model_V5_2 (BondonMickael/M_xanthus-E_coli-Predation), a genome-scale metabolic model of an organism or community that the file does not name: 24 reactions and 14 genes.
The model file names no subsystems; reactions are grouped by the subsystem or pathway that their identifiers have in BiGG, VMH, KEGG or MetaCyc, so a group may be only a fragment of its pathway.

1. Uroporphyrinogen I carboxy-lyase, EC 4.1.1.37
   4 H+ + UroporphyrinogenI -> 4 CO2 + CoproporphyrinogenI  (cytosol)
   Genes: MXAN_5373

2. ATP:cob(I)yrinic acid-a,c-diamide Cobeta-adenosyltransferase, EC 2.5.1.17
   ATP + Cob(I)yrinate diamide + 2 H+ -> Adenosyl cobyrinate diamide + Triphosphate  (cytosol)
   Genes: MXAN_5941

3. [c], EC 2.5.1.17
   2 Cbi(II) + Reduced-Flavoproteins + 2 ATP + 6 H+ <-> Oxidized-Flavoproteins + 2 Adenosyl cobinamide + 2 Triphosphate  (cytosol)
   Genes: MXAN_5941

4. rxn04413, EC 2.7.1.156
   Adenosyl cobinamide + GTP -> Adenosyl cobinamide phosphate + GDP + H+  (cytosol)

5. Adenosyl cobinamide phosphate guanyltransferase, EC 2.7.7.62
   Adenosyl cobinamide phosphate + GTP -> Adenosylcobinamide-GDP + H+ + PPi  (cytosol)

6. Adenosylcobalamin 5'-phosphate synthase, EC 2.7.8.26
   Adenosylcobinamide-GDP + alpha-Ribazole <-> Calomide + GMP + H+  (cytosol)

7. ATP:cob(I)alamin Co-beta-adenosyltransferase, EC 2.5.1.17
   ATP + Cbl + H+ <-> Calomide + Triphosphate  (cytosol)
   Genes: MXAN_5941

8. 5-aminolevulinate hydro-lyase (adding 5-aminolevulinate and cyclizing; porphobilinogen-forming) [c], EC 4.2.1.24
   2 5-Aminolevulinate -> 2 H2O + H+ + Porphobilinogen  (cytosol)
   Genes: MXAN_4100

9. porphobilinogen:(4-[2-carboxyethyl]-3-[carboxymethyl]pyrrol-2-yl)methyltransferase (hydrolysing) [c], EC 2.5.1.61, 4.3.1.8
   H2O + 4 Porphobilinogen -> Hydroxymethylbilane + 4 NH3  (cytosol)
   Genes: MXAN_2656

10. Hydroxymethylbilane hydro-lyase(cyclizing), EC 4.2.1.75
   Hydroxymethylbilane -> H2O + UroporphyrinogenIII  (cytosol)
   Genes: MXAN_2657

11. Uroporphyrinogen-III carboxy-lyase, EC 4.1.1.37
   4 H+ + UroporphyrinogenIII -> 4 CO2 + CoproporphyrinogenIII  (cytosol)
   Genes: MXAN_5373

12. coproporphyrinogen-III:S-adenosyl-L-methionine oxidoreductase(decarboxylating) [c], EC 1.3.99.22, 1.3.98.3
   2 S-Adenosyl-L-methionine + CoproporphyrinogenIII <-> 2 CO2 + 2 5'-Deoxyadenosine + 2 L-Methionine + ProtoporphyrinogenIX  (cytosol)
   Genes: MXAN_5532

13. Protoporphyrinogen-IX:oxygen oxidoreductase, EC 1.3.3.4
   3 O2 + 2 ProtoporphyrinogenIX -> 6 H2O + 2 Protoporphyrin  (cytosol)
   Genes: MXAN_1293

14. protoheme ferro-lyase (protoporphyrin-forming) [c], EC 4.99.1.1
   Fe2+ + Protoporphyrin <-> 2 H+ + Heme  (cytosol)
   Genes: MXAN_1537

15. protoheme IX farnesyltransferase [c], EC 2.5.1.-
   Farnesyldiphosphate + H2O + Heme -> H+ + hemeO + PPi  (cytosol)
   Genes: MXAN_5318

16. rxn05121
   hemeO + O2 <-> H2O + hemeA  (cytosol)
   Genes: MXAN_0602

17. protoporphyrinogen oxidase [c], EC 1.3.3.4
   3 O2 + ProtoporphyrinogenIX -> 3 H2O2 + Protoporphyrin  (cytosol)
   Genes: MXAN_1293

18. Coproporphyrinogen:oxygen oxidoreductase(decarboxylating), EC 1.3.3.3
   CoproporphyrinogenIII + 2 H+ + O2 -> 2 CO2 + 2 H2O + ProtoporphyrinogenIX  (cytosol)
   Genes: MXAN_6762

19. S-Adenosyl-L-methionine:uroporphyrin-III C-methyltransferase, EC 1.3.1.76
   NAD + Precorrin 2 <-> 2 H+ + NADH + Sirohydrochlorin  (cytosol)
   Genes: MXAN_2339

20. S-Adenosyl-L-methionine:uroporphyrin-III C-methyltransferase, EC 4.99.1.4
   2 H+ + Siroheme <-> Fe2+ + Sirohydrochlorin  (cytosol)
   Genes: MXAN_2339

21. (S)-4-Amino-5-oxopentanoate 4,5-aminomutase, EC 5.4.3.8
   5-Aminolevulinate <-> L-Glutamate1-semialdehyde  (cytosol)
   Genes: MXAN_0395

22. ATP:cobinamide Cobeta-adenosyltransferase, EC 2.5.1.17
   ATP + Cobinamide + 2 H+ -> Adenosyl cobinamide + Triphosphate  (cytosol)
   Genes: MXAN_5941

23. Nicotinate-nucleotide:dimethylbenzimidazole phospho-D-ribosyltransferase, EC 2.4.2.21
   Dimethylbenzimidazole + Nicotinate ribonucleotide -> alpha-Ribazole 5'-phosphate + H+ + Niacin  (cytosol)

24. alpha-ribazole 5-phosphate phosphatase, EC 3.1.3.73
   alpha-Ribazole 5'-phosphate + H2O -> Phosphate + alpha-Ribazole  (cytosol)
   Genes: MXAN_2572

Subsystem: Porphyrin and chlorophyll metabolism